Cardiolipin Biosynthesis CL(i-14:0/i-12:0/a-17:0/i-14:0) (SMP0061709, PW062661)

Organism: Homo sapiens
Category: Metabolite Pathway / Disease

Summary:
Cardiolipin (CL) is an important component of the inner mitochondrial membrane where it constitutes about 20% of the total lipid composition. It is essential for the optimal function of numerous enzymes that are involved in mitochondrial energy metabolism. (Wikipedia) Cardiolipin biosynthesis occurs mainly in the mitochondria, but there also exists an alternative synthesis route for CDP-diacylglycerol that takes place in the endoplasmic reticulum. This second route may supplement this pathway. All membrane-localized enzymes are coloured dark green in the image. First, dihydroxyacetone phosphate (or glycerone phosphate) from glycolysis is used by the cytosolic enzyme glycerol-3-phosphate dehydrogenase [NAD(+)] to synthesize sn-glycerol 3-phosphate. Second, the mitochondrial outer membrane enzyme glycerol-3-phosphate acyltransferase esterifies an acyl-group to the sn-1 position of sn-glycerol 3-phosphate to form 1-acyl-sn-glycerol 3-phosphate (lysophosphatidic acid or LPA). Third, the enzyme 1-acyl-sn-glycerol-3-phosphate acyltransferase converts LPA into phosphatidic acid (PA or 1,2-diacyl-sn-glycerol 3-phosphate) by esterifying an acyl-group to the sn-2 position of the glycerol backbone. PA is then transferred to the inner mitochondrial membrane to continue cardiolipin synthesis. Fourth, magnesium-dependent phosphatidate cytidylyltransferase catalyzes the conversion of PA into CDP-diacylglycerol. Fifth, CDP-diacylglycerol--glycerol-3-phosphate 3-phosphatidyltransferase synthesizes phosphatidylglycerophosphate (PGP). Sixth, phosphatidylglycerophosphatase and protein-tyrosine phosphatase dephosphorylates PGP to form phosphatidylglycerol (PG). Last, cardiolipin synthase catalyzes the synthesis of cardiolipin by transferring a phosphatidyl group from a second CDP-diacylglycerol to PG. It requires a divalent metal cation cofactor. Newly synthesized cardiolipins undergo remodeling, a process carried out by the enzyme tafazzin. A mutated tafazzin gene disrupts this post-synthetic remodeling and causes Barth syndrome (BTHS), an X-linked human disease (PMID: 16973164). BTHS patients seem to lack acyl specificity and consequently, many potential cardiolipin species can exist (PMID: 16226238).

Steps:
1. NADH + Dihydroxyacetone phosphate + Hydrogen Ion => NAD + Glycerol 3-phosphate; enzyme: Glycerol-3-phosphate dehydrogenase [NAD(+)], cytoplasmic (GPD1)
2. Isotetradecanoyl-CoA + Glycerol 3-phosphate => Coenzyme A + LPA(i-14:0/0:0); enzyme: Glycerol-3-phosphate acyltransferase 1, mitochondrial (GPAM)
3. LPA(i-14:0/0:0) + Isododecanoyl-CoA => Coenzyme A + PA(i-14:0/i-12:0); enzyme: 1-acyl-sn-glycerol-3-phosphate acyltransferase epsilon (AGPAT5)
4. PA(i-14:0/i-12:0) + Cytidine triphosphate => CDP-DG(i-14:0/i-12:0) + Pyrophosphate; enzyme: Phosphatidate cytidylyltransferase 2 (CDS2); EC 2.7.7.41
5. CDP-DG(i-14:0/i-12:0) + Glycerol 3-phosphate => Cytidine monophosphate + PGP(i-14:0/i-12:0); enzyme: CDP-diacylglycerol--glycerol-3-phosphate 3-phosphatidyltransferase, mitochondrial (PGS1); EC 2.7.8.5
6. Water + PGP(i-14:0/i-12:0) => PG(i-14:0/i-12:0) + Phosphate; enzyme: Phosphatidylglycerophosphatase and protein-tyrosine phosphatase 1 (PTPMT1)
7. PG(i-14:0/i-12:0) + CDP-DG(a-17:0/i-14:0) => Cytidine monophosphate + CL(i-14:0/i-12:0/a-17:0/i-14:0); enzyme: Cardiolipin synthase (CRLS1)

Linked pathways:
Glycolysis via Dihydroxyacetone phosphate

Proteins:
Phosphatidate cytidylyltransferase 2 (CDS2, O95674); Cardiolipin synthase (CRLS1, Q9UJA2); CDP-diacylglycerol--glycerol-3-phosphate 3-phosphatidyltransferase, mitochondrial (PGS1, Q32NB8); Glycerol-3-phosphate acyltransferase 1, mitochondrial (GPAM, Q9HCL2); Glycerol-3-phosphate dehydrogenase [NAD(+)], cytoplasmic (GPD1, P21695); Phosphatidylglycerophosphatase and protein-tyrosine phosphatase 1 (PTPMT1, Q8WUK0); 1-acyl-sn-glycerol-3-phosphate acyltransferase epsilon (AGPAT5, Q9NUQ2)

Metabolites:
CDP-DG(a-17:0/i-14:0); CDP-DG(i-14:0/i-12:0); CL(i-14:0/i-12:0/a-17:0/i-14:0); Coenzyme A; Cytidine monophosphate; Cytidine triphosphate; Dihydroxyacetone phosphate; Glycerol 3-phosphate; Hydrogen Ion; Isododecanoyl-CoA; Isotetradecanoyl-CoA; LPA(i-14:0/0:0); NAD; NADH; PA(i-14:0/i-12:0); PG(i-14:0/i-12:0); PGP(i-14:0/i-12:0); Phosphate; Pyrophosphate; Water

References:
PMID 16678169, PMID 21173190, PMID 22409430, PMID 18238778, PMID 16460752, PMID 24549054, PMID 7772607, PMID 14702039, PMID 17974005